A KEGG organism pathway
Organism: Micromonospora sp. B006 (Prokaryotes > Bacteria > Actinomycetota > Micromonospora)
The steps and any description are KEGG's general ones. This genome's genes are matched to them by orthology.

Reactions:
* Dolichyl phosphate D-mannose + [Protein]-L-serine <=> Dolichyl phosphate + G13027 (R07620, EC 2.4.1.109). Catalysed by dolichyl-phosphate-mannose-protein mannosyltransferase: MicB006_0770.

This pathway is Other types of O-glycan biosynthesis - Micromonospora sp. B006.
KEGG pathway micb00514
Class: Metabolism > Glycan biosynthesis and metabolism
